One subsystem of EMBL GEMs Atlantibacter hermannii NBRC 105704, a genome-scale metabolic model of Atlantibacter hermannii NBRC 105704: 3 reactions and 13 genes.
The model file names no subsystems; reactions are grouped by the subsystem or pathway that their identifiers have in BiGG, VMH, KEGG or MetaCyc, so a group may be only a fragment of its pathway.

1. L-arginine transport via ABC system, EC 3.6.3.21
   ATP [cytosol] + H2O [cytosol] + L-Arginine [extracellular space] → ADP [cytosol] + L-Arginine [cytosol] + H+ [cytosol] + Phosphate [cytosol]
   Genes: (artP [WP_002463130_1] and artQ [WP_002463132_1] and artM [WP_002463133_1] and artJ [WP_002463134_1]) or (hisP [WP_002463479_1] and hisM [WP_002463481_1] and I6G45_RS13975 [WP_002463483_1] and argT [WP_002463487_1])

2. L-lysine transport via ABC system, EC 3.6.3.21
   ATP [cytosol] + H2O [cytosol] + L-Lysine [extracellular space] → ADP [cytosol] + H+ [cytosol] + L-Lysine [cytosol] + Phosphate [cytosol]
   Genes: hisP [WP_002463479_1] and hisM [WP_002463481_1] and I6G45_RS13975 [WP_002463483_1] and argT [WP_002463487_1]

3. L-threonine transport via ABC system
   ATP [cytosol] + H2O [cytosol] + L-Threonine [extracellular space] → ADP [cytosol] + H+ [cytosol] + Phosphate [cytosol] + L-Threonine [cytosol]
   Genes: livG [WP_002436534_1] and I6G45_RS19065 [WP_002436535_1] and livH [WP_002436536_1] and livF [WP_040459930_1] and WP_040459932.1

Subsystem: ATP-driven transport